lane121s003968_megahit (franciscozorrilla/soil_auxo): Oxidative Phosphorylation
Organism: an organism or community that the file does not name
15 reactions and 24 genes.
The model file names no subsystems; reactions are grouped by the subsystem or pathway that their identifiers have in BiGG, VMH, KEGG or MetaCyc, so a group may be only a fragment of its pathway.

- ATP [cytosol] + Calcium [extracellular space] + H2O [cytosol] → ADP [cytosol] + Calcium [cytosol] + H+ [cytosol] + Phosphate [cytosol]. Calcium transport via ABC system (EC 3.6.3.8), encoded by k141_169_flag_1_multi_273_9589_len_79890_70.
- Glycerol 3-phosphate + Ubiquinone-8 → Dihydroxyacetone phosphate + Ubiquinol-8 in the cytosol. Glycerol-3-phosphate dehydrogenase (ubiquinone-8), encoded by k141_186_flag_0_multi_248_6246_len_680898_318.
- 2-Demethylmenaquinone 8 + Glycerol 3-phosphate → 2-Demethylmenaquinol 8 + Dihydroxyacetone phosphate in the cytosol. Glycerol-3-phosphate dehydrogenase (demethylmenaquinone-8) (EC 1.1.99.5), encoded by k141_186_flag_0_multi_248_6246_len_680898_318.
- L-Lactate + Ubiquinone-8 → Pyruvate + Ubiquinol-8 in the cytosol. L-Lactate dehydrogenase (ubiquinone) (EC 1.1.2.3), encoded by k141_114_flag_0_multi_271_9910_len_363351_252 and k141_114_flag_0_multi_271_9910_len_363351_253 and k141_114_flag_0_multi_271_9910_len_363351_254.
- H+ + NADPH + Ubiquinone-8 → NADP+ + Ubiquinol-8 in the cytosol. NADPH Quinone Reductase (Ubiquinone-8), encoded by k141_91_flag_0_multi_279_9492_len_137455_116.
- 2-Demethylmenaquinone 8 + H+ + NADPH → 2-Demethylmenaquinol 8 + NADP+ in the cytosol. NADPH Quinone Reductase (2-Demethylmenaquinone-8), encoded by k141_91_flag_0_multi_279_9492_len_137455_116.
- 5 H+ + 3 NADH + Nitrite → 2 H2O + 3 NAD+ + Ammonium in the cytosol. Nitrite Reductase (NADH) (EC 1.7.1.15, 1.7.1.4), encoded by k141_38_flag_0_multi_252_0980_len_494778_230 and k141_38_flag_0_multi_252_0980_len_494778_231.
- ATP + Phosphate → ADP + Diphosphate in the cytosol. Polyphosphate kinase, encoded by k141_148_flag_0_multi_266_9895_len_303459_221.
- ATP + Diphosphate → ADP + Inorganic triphosphate in the cytosol. Polyphosphate kinase, encoded by k141_148_flag_0_multi_266_9895_len_303459_221 or k141_172_flag_0_multi_280_9733_len_876979_291.
- 2 O2 + Ubiquinol-8 → 2 H+ + 2 Superoxide anion + Ubiquinone-8 in the cytosol. Quinol monooxygenase (Ubiquinol-8), no gene assigned.
- H+ + NADPH + Oxidized thioredoxin → NADP+ + Reduced thioredoxin in the cytosol. Thioredoxin reductase (NADPH) (EC 1.6.4.5, 1.8.1.9), encoded by k141_111_flag_1_multi_291_7251_len_424469_173 or k141_137_flag_0_multi_284_9693_len_111282_54 or k141_146_flag_0_multi_290_9836_len_423401_46 or k141_148_flag_0_multi_266_9895_len_303459_176 or k141_181_flag_1_multi_276_3072_len_206131_72 or k141_189_flag_1_multi_289_9910_len_386611_311 or k141_189_flag_1_multi_289_9910_len_386611_369 or k141_38_flag_0_multi_252_0980_len_494778_354 or (k141_114_flag_0_multi_271_9910_len_363351_58 and k141_186_flag_0_multi_248_6246_len_680898_384 and k141_189_flag_1_multi_289_9910_len_386611_8).
- 2 H+ [cytosol] + Menaquinol 8 [cytosol] + 0.5 O2 [cytosol] → H2O [cytosol] + 2 H+ [periplasm] + Menaquinone 8 [cytosol]. Cytochrome oxidase bd (menaquinol-8: 2 protons) (periplasm), encoded by k141_111_flag_1_multi_291_7251_len_424469_283 and k141_111_flag_1_multi_291_7251_len_424469_284 and k141_38_flag_0_multi_252_0980_len_494778_44.
- Glycerol 3-phosphate + Menaquinone 8 → Dihydroxyacetone phosphate + Menaquinol 8 in the cytosol. Glycerol-3-phosphate dehydrogenase (menaquinone-8), encoded by k141_186_flag_0_multi_248_6246_len_680898_318.
- L-Lactate + Menaquinone 8 → Menaquinol 8 + Pyruvate in the cytosol. L-Lactate dehydrogenase (menaquinone) (EC 1.1.2.3), encoded by k141_114_flag_0_multi_271_9910_len_363351_252 and k141_114_flag_0_multi_271_9910_len_363351_253 and k141_114_flag_0_multi_271_9910_len_363351_254.
- H+ + Menaquinone 8 + NADPH → Menaquinol 8 + NADP+ in the cytosol. NADPH Quinone Reductase (Menaquinone-8), encoded by k141_91_flag_0_multi_279_9492_len_137455_116.